One subsystem of Path2Models BMID000000141926, a genome-scale metabolic model of Mycobacterium sp. (strain KMS): 31 reactions and 80 genes.
The model assigns no subsystems; reactions are grouped by the KEGG pathway of their KEGG reaction, so a group may be only a fragment of its pathway. Arrows are two-way because the pipeline did not curate directions.

1. 5-phosphoribosylamine:diphosphate phospho-alpha-D-ribosyltransferase (glutamate-amidating), EC 2.4.2.14
   H2O + L-glutamine zwitterion + 5-phosphoribosyl diphosphate <=> diphosphate(3-) + 5-phosphonato-D-ribosylaminium(1-) + L-glutamate  (intracellular)
   Genes: Mkms_4628 or MetaCyc_GH4X_4675_MONOMER

2. hydrogen-carbonate:L-glutamine amido-ligase (ADP-forming, carbamate-phosphorylating), EC 6.3.5.5
   H2O + 2 ATP + L-glutamine zwitterion + bicarbonate <=> 2 H(+) + carbamoyl phosphate(2-) + 2 ADP + L-glutamate + phosphate  (intracellular)
   Genes: Mkms_2413 or Mkms_2414 or MetaCyc_GH4X_1314_MONOMER or MetaCyc_GH4X_3289_MONOMER or MetaCyc_GH4X_3735_MONOMER or MetaCyc_GH4X_2430_MONOMER or MetaCyc_GH4X_2431_MONOMER

3. carbamoyl-phosphate:L-aspartate carbamoyltransferase, EC 2.1.3.2
   H(+) + N-carbamoyl-L-aspartate(2-) + phosphate <=> carbamoyl phosphate(2-) + L-aspartate(1-)  (intracellular)
   Genes: Mkms_2410 or MetaCyc_GH4X_2427_MONOMER

4. IMP:L-aspartate ligase (GDP-forming), EC 6.3.4.4
   H(+) + IMP(2-) + L-aspartate(1-) + GTP <=> 2 H(+) + GDP(2-) + N(6)-(1,2-dicarboxylatoethyl)-AMP(4-) + phosphate  (intracellular)
   Genes: Mkms_0526 or MetaCyc_GH4X_530_MONOMER

5. N6-(1,2-dicarboxyethyl)AMP AMP-lyase (fumarate-forming), EC 4.3.2.2
   AMP + fumarate(2-) <=> N(6)-(1,2-dicarboxylatoethyl)-AMP(4-)  (intracellular)
   Genes: Mkms_4654 or MetaCyc_GH4X_4701_MONOMER

6. L-aspartate:L-glutamine amido-ligase (AMP-forming), EC 6.3.5.4
   H2O + ATP + L-glutamine zwitterion + L-aspartate(1-) <=> H(+) + diphosphate(3-) + AMP + L-asparagine zwitterion + L-glutamate  (intracellular)
   Genes: Mkms_2101 or Mkms_3361 or Mkms_3154 or Mkms_3102 or Mkms_3103 or Mkms_5153 or Mkms_5154 or MetaCyc_GH4X_555_MONOMER or MetaCyc_GH4X_2114_MONOMER or MetaCyc_GH4X_3386_MONOMER

7. L-Asparagine amidohydrolase, EC 3.5.1.1, 3.5.1.38, 3.5.5.4
   NH4(+) + L-aspartate(1-) <=> L-asparagine zwitterion + H2O  (intracellular)
   Genes: Mkms_3154 or Mkms_2101 or Mkms_3361 or MetaCyc_GH4X_3177_MONOMER

8. L-aspartate:ammonia ligase (AMP-forming), EC 6.3.1.1, 6.3.5.4
   H(+) + diphosphate(3-) + AMP + L-asparagine zwitterion <=> NH4(+) + ATP + L-aspartate(1-)  (intracellular)
   Genes: Mkms_2101 or Mkms_3154 or Mkms_3361 or MetaCyc_GH4X_555_MONOMER or MetaCyc_GH4X_2114_MONOMER or MetaCyc_GH4X_3386_MONOMER

9. L-Aspartic acid:oxygen oxidoreductase (deaminating), EC 1.4.3.15, 1.4.3.16, 1.4.3.2
   H2O + dioxygen + L-aspartate(1-) <=> NH4(+) + hydrogen peroxide + oxaloacetate  (intracellular)
   Genes: Mkms_3127

10. L-Alanine:NAD+ oxidoreductase (deaminating), EC 1.4.1.1
   H2O + L-alanine zwitterion + NAD(+) <=> H(+) + NADH(2-) + NH4(+) + pyruvate  (intracellular)
   Genes: Mkms_2150 or Mkms_0451 or MetaCyc_GH4X_2163_MONOMER

11. Succinate-semialdehyde:NAD+ oxidoreductase, EC 1.2.1.16, 1.2.1.24
   2 H(+) + NADH(2-) + succinate(2-) <=> 4-oxobutanoate + H2O + NAD(+)  (intracellular)
   Genes: Mkms_4419 or MetaCyc_GH4X_2337_MONOMER

12. L-glutamate:NAD+ oxidoreductase (transaminating), EC 1.4.1.14
   H(+) + NADH(2-) + 2-oxoglutarate + L-glutamine zwitterion <=> NAD(+) + 2 L-glutamate  (intracellular)
   Genes: Mkms_3102 or Mkms_3103 or Mkms_5153 or Mkms_5154 or Mkms_3687 or Mkms_4353 or Mkms_2101 or Mkms_3361 or MetaCyc_GH4X_3125_MONOMER or MetaCyc_GH4X_3126_MONOMER or MetaCyc_GH4X_5209_MONOMER or MetaCyc_GH4X_5210_MONOMER

13. L-Alanine:2-oxoglutarate aminotransferase, EC 2.6.1.2
   pyruvate + L-glutamate <=> 2-oxoglutarate + L-alanine zwitterion  (intracellular)
   Genes: Mkms_0451 or Mkms_2150

14. L-Glutamate:NADP+ oxidoreductase (transaminating), EC 1.4.1.13
   H(+) + 2-oxoglutarate + L-glutamine zwitterion + NADPH <=> NADP(+) + 2 L-glutamate  (intracellular)
   Genes: Mkms_3102 or Mkms_3103 or Mkms_5153 or Mkms_5154 or Mkms_3687 or Mkms_4353 or Mkms_2101 or Mkms_3361 or MetaCyc_GH4X_5005_MONOMER or MetaCyc_GH4X_5033_MONOMER or MetaCyc_GH4X_5034_MONOMER

15. L-glutamate:NAD+ oxidoreductase (deaminating), EC 1.4.1.2, 1.4.1.3, 1.4.1.4
   H2O + NAD(+) + L-glutamate <=> H(+) + NADH(2-) + NH4(+) + 2-oxoglutarate  (intracellular)
   Genes: Mkms_3687 or Mkms_4353 or Mkms_3102 or Mkms_3103 or Mkms_5153 or Mkms_5154 or MetaCyc_GH4X_3718_MONOMER

16. L-Glutamate:NADP+ oxidoreductase (deaminating), EC 1.4.1.13, 1.4.1.2, 1.4.1.3, 1.4.1.4
   H2O + NADP(+) + L-glutamate <=> H(+) + NH4(+) + 2-oxoglutarate + NADPH  (intracellular)
   Genes: Mkms_4353 or Mkms_3102 or Mkms_3103 or Mkms_3687 or Mkms_5153 or Mkms_5154 or MetaCyc_GH4X_5005_MONOMER or MetaCyc_GH4X_4394_MONOMER or MetaCyc_GH4X_5033_MONOMER or MetaCyc_GH4X_5034_MONOMER

17. 4-aminobutanoate:2-oxoglutarate aminotransferase, EC 2.6.1.19
   4-oxobutanoate + L-glutamate <=> 4-aminobutanoate + 2-oxoglutarate  (intracellular)
   Genes: Mkms_2321 or MetaCyc_GH4X_2338_MONOMER

18. L-glutamate 1-carboxy-lyase (4-aminobutanoate-forming), EC 4.1.1.15, 4.1.1.19
   H(+) + L-glutamate <=> CO(2) + 4-aminobutanoate  (intracellular)
   Genes: Mkms_1162 or MetaCyc_GH4X_1170_MONOMER

19. 4-aminobutyrate transaminase (pyruvate dependent), EC 2.6.1.-, 2.6.1.96
   4-oxobutanoate + L-alanine zwitterion <=> 4-aminobutanoate + pyruvate  (intracellular)
   Genes: Mkms_2321

20. L-Alanine:glyoxylate aminotransferase, EC 2.6.1.44
   pyruvate + glycine <=> L-alanine zwitterion + glyoxylate  (intracellular)
   Genes: Mkms_0451 or Mkms_2150

21. L-alanine:oxaloacetate aminotransferase, EC 2.6.1.12
   pyruvate + L-aspartate(1-) <=> L-alanine zwitterion + oxaloacetate  (intracellular)
   Genes: Mkms_0451 or Mkms_2150

22. L-Aspartate:2-oxoglutarate aminotransferase, EC 2.6.1.1
   oxaloacetate + L-glutamate <=> 2-oxoglutarate + L-aspartate(1-)  (intracellular)
   Genes: Mkms_0451 or MetaCyc_GH4X_4832_MONOMER

23. L-Citrulline:L-aspartate ligase (AMP-forming), EC 6.3.4.5
   H(+) + diphosphate(3-) + AMP + (N(omega)-L-arginino)succinate(1-) <=> L-citrulline zwitterion + ATP + L-aspartate(1-)  (intracellular)
   Genes: Mkms_3010 or MetaCyc_GH4X_3031_MONOMER

24. Carbon-dioxide:ammonia ligase (ADP-forming,carbamate-phosphorylating), EC 6.3.4.16
   3 H(+) + carbamoyl phosphate(2-) + 2 ADP + phosphate <=> CO(2) + NH4(+) + H2O + 2 ATP  (intracellular)
   Genes: MetaCyc_GH4X_1314_MONOMER or MetaCyc_GH4X_3289_MONOMER or MetaCyc_GH4X_3735_MONOMER

25. L-Glutamate:ammonia ligase (ADP-forming), EC 6.3.1.2
   H(+) + L-glutamine zwitterion + ADP + phosphate <=> NH4(+) + ATP + L-glutamate  (intracellular)
   Genes: Mkms_0243 or Mkms_0523 or Mkms_0887 or Mkms_2103 or Mkms_2798 or Mkms_3382 or Mkms_3390 or Mkms_4981 or Mkms_5433 or MetaCyc_GH4X_246_MONOMER or MetaCyc_GH4X_2815_MONOMER or MetaCyc_GH4X_527_MONOMER or MetaCyc_GH4X_892_MONOMER or MetaCyc_GH4X_2116_MONOMER or MetaCyc_GH4X_3407_MONOMER or MetaCyc_GH4X_3415_MONOMER or MetaCyc_GH4X_5031_MONOMER or MetaCyc_GH4X_5490_MONOMER

26. (S)-1-pyrroline-5-carboxylate:NAD+ oxidoreductase, EC 1.5.1.-, 1.5.1.12
   2 H2O + (S)-1-pyrroline-5-carboxylate + NAD(+) <=> H(+) + NADH(2-) + L-glutamate  (intracellular)
   Genes: Mkms_4101

27. (S)-1-pyrroline-5-carboxylate:NADP+ oxidoreductase, EC 1.5.1.12
   2 H2O + (S)-1-pyrroline-5-carboxylate + NADP(+) <=> H(+) + NADPH + L-glutamate  (intracellular)
   Genes: Mkms_4101 or MetaCyc_GH4X_4140_MONOMER

28. L-glutamine:D-fructose-6-phosphate isomerase (deaminating), EC 2.6.1.16
   L-glutamine zwitterion + beta-D-fructofuranose 6-phosphate(2-) <=> 2-ammonio-2-deoxy-D-glucopyranose 6-phosphate(1-) + L-glutamate  (intracellular)
   Genes: Mkms_1156 or Mkms_3414 or Mkms_4137 or MetaCyc_GH4X_1164_MONOMER or MetaCyc_GH4X_3440_MONOMER

29. L-Glutamine amidohydrolase, EC 1.4.1.13, 1.4.7.1, 3.5.1.2, 3.5.1.38, 4.3.3.6, 6.3.5.4, 6.3.5.5
   H2O + L-glutamine zwitterion <=> NH4(+) + L-glutamate  (intracellular)
   Genes: Mkms_0243 or Mkms_0523 or Mkms_0887 or Mkms_2103 or Mkms_2798 or Mkms_3382 or Mkms_3390 or Mkms_4981 or Mkms_5433 or MetaCyc_GH4X_555_MONOMER or MetaCyc_GH4X_1314_MONOMER or MetaCyc_GH4X_2312_MONOMER or MetaCyc_GH4X_3177_MONOMER or MetaCyc_GH4X_3289_MONOMER or MetaCyc_GH4X_3735_MONOMER or MetaCyc_GH4X_5005_MONOMER or MetaCyc_GH4X_5414_MONOMER or MetaCyc_GH4X_2114_MONOMER or MetaCyc_GH4X_2430_MONOMER or MetaCyc_GH4X_2431_MONOMER or MetaCyc_GH4X_3386_MONOMER or MetaCyc_GH4X_5033_MONOMER or MetaCyc_GH4X_5034_MONOMER

30. Succinate-semialdehyde:NADP+ oxidoreductase, EC 1.2.1.16, 1.2.1.79
   2 H(+) + succinate(2-) + NADPH <=> 4-oxobutanoate + H2O + NADP(+)  (intracellular)
   Genes: Mkms_4419 or MetaCyc_GH4X_4461_MONOMER or MetaCyc_GH4X_2337_MONOMER

31. 2-(Nomega-L-arginino)succinate arginine-lyase (fumarate-forming), EC 4.3.2.1
   L-argininium(1+) + fumarate(2-) <=> (N(omega)-L-arginino)succinate(1-)  (intracellular)
   Genes: Mkms_3009 or MetaCyc_GH4X_3030_MONOMER

Subsystem: Alanine, aspartate and glutamate metabolism